Cardiolipin Biosynthesis CL(12:0/14:0/15:0/29:0) (PW006175)

Organism: Saccharomyces cerevisiae S288C
Source: YMDB

Reactions of these enzymes among the pathway's metabolites:
1. PA(12:0/14:0) + Hydrogen Ion + Cytidine triphosphate => Pyrophosphate + CDP-DG(12:0/14:0); enzyme: Phosphatidate cytidylyltransferase (CDS1), Phosphatidate cytidylyltransferase, mitochondrial (TAM41)
2. CDP-DG(12:0/14:0) + Glycerol 3-phosphate => PGP(16:0/16:0) + Hydrogen Ion + Cytidine monophosphate; enzyme: CDP-diacylglycerol--glycerol-3-phosphate 3-phosphatidyltransferase (PGS1)
3. PGP(16:0/16:0) + water => phosphate + PG(16:0/16:0); enzyme: Phosphatidylglycerophosphatase GEP4, mitochondrial (GEP4)
4. PG(16:0/16:0) + CDP-DG(15:0/29:0) => Cytidine monophosphate + Hydrogen Ion + CL(12:0/14:0/15:0/29:0); enzyme: Cardiolipin synthase (CRD1)
5. CL(12:0/14:0/15:0/29:0) => 1-MLCL(0:0/16:0/16:0/16:0); enzyme: Cld1p (N1P9W4)
6. 2-MLCL(16:0/16:0/16:0/0:0) => CL(12:0/14:0/15:0/29:0); enzyme: Taz1p (N1NWI7)

Proteins:
Probable 1-acyl-sn-glycerol-3-phosphate acyltransferase (SLC1, YDL052C, P33333); Glycerol-3-phosphate O-acyltransferase 1 (GPT1, YBL011W, P32784); Glycerol-3-phosphate O-acyltransferase 2 (GPT2, YKR067W, P36148); Lysophospholipid acyltransferase (ALE1, YOR175C, Q08548); CDP-diacylglycerol--glycerol-3-phosphate 3-phosphatidyltransferase (PGS1, YCL004W, P25578); Phosphatidate cytidylyltransferase (CDS1, YBR029C, P38221); Cardiolipin synthase (CRD1, YDL142C, Q07560); Lipase 5 (TGL5, YOR081C, Q12043); Lipase 4 (TGL4, YKR089C, P36165); Phosphatidylglycerophosphatase GEP4, mitochondrial (GEP4, YHR100C, P38812); Taz1p (N1NWI7); Cld1p (N1P9W4); Mitochondrial distribution and morphology protein 35 (MDM35, YKL053C-A, O60200); Mitochondrial distribution and morphology protein 10 (MDM10, YAL010C, P18409); Maintenance of mitochondrial morphology protein 1 (MMM1, YLL006W, P41800); Mitochondrial distribution and morphology protein 34 (MDM34, YGL219C, P53083); Phosphatidate cytidylyltransferase, mitochondrial (TAM41, YGR046W, P53230); Protein UPS1, mitochondrial (UPS1, YLR193C, Q05776); Lysophosphatidic acid:oleoyl-CoA acyltransferase 1 (LOA1, YPR139C, Q06508); Mitochondrial distribution and morphology protein 12 (MDM12, YOL009C, Q92328)

Metabolites:
Coenzyme A; Glycerol 3-phosphate; Pyrophosphate; LPA(16:0/0:0); Cytidine triphosphate; Palmityl-CoA; Dihydroxyacetone phosphate; Cytidine monophosphate; NADPH; NADP; hexadec-2-enoyl-CoA; palmitoyl-CoA; hydron; water; phosphate; PA(16:0/16:1(9Z)); CL(12:0/14:0/15:0/29:0); 1-MLCL(0:0/16:0/16:0/16:0); 2-MLCL(16:0/16:0/16:0/0:0); CDP-DG(12:0/14:0); CDP-DG(15:0/29:0); PA(12:0/14:0); PGP(16:0/16:0); PG(16:0/16:0); Glycerone phosphate